Prokaryote_Universal (emmamglass/reconstructor): terrequinone A biosynthesis
Organism: an organism or community that the file does not name
4 reactions.
The model file names no subsystems; reactions are grouped by the subsystem or pathway that their identifiers have in BiGG, VMH, KEGG or MetaCyc, so a group may be only a fragment of its pathway.

reaction | equation | compartment | EC | gene rule | PMID
rxn40684_c | 2 ATP + 2 Indolepyruvate => 2 PPi + 2 AMP + 3 H+ + 3,6-dihydroxy-2,5-diindol-3'-yl-1,4-benzoquinone | cytosol | - | - | -
rxn42608_c: didemethylasteriquinone D reductase | 2 NADH + 2 H+ + 3,6-dihydroxy-2,5-diindol-3'-yl-1,4-benzoquinone <=> 2 NAD + hydrodidemethylasterriquinone D | cytosol | - | - | -
rxn47014_c: didemethylasterriquinone D prenyltransferase | DMAPP + 3,6-dihydroxy-2,5-diindol-3'-yl-1,4-benzoquinone => PPi + H+ + asterriquinone C1 | cytosol | - | - | -
rxn42947_c | DMAPP + ochrindole D => PPi + H+ + 2-hydroxy-6-(1H-indol-3-yl)-5-(3-methylbut-2-en-1-yl)-3-[2-(2-methylbut-3-en-2-yl)-1H-indol-3-yl]-1,4-benzoquinone | cytosol | - | - | -